De Novo Triacylglycerol Biosynthesis TG(8:0/15:0/16:0) (SMP0158657)

Organism: Bos taurus
Category: Metabolite Pathway / Metabolic
Propagated by homology from SMP0026839

Description:
A triglyceride (TG, triacylglycerol, TAG, or triacylglyceride) is an ester derived from glycerol and three fatty acids. Triglycerides are the main constituents of body fat in humans and other animals, as well as vegetable fat. They are also present in the blood to enable the bidirectional transference of adipose fat and blood glucose from the liver, and are a major component of human skin oils. (Wikipedia) De novo biosynthesis of triglycerides is also known as the phosphatidic acid pathway, and it is mainly associated with the liver and adipose tissue. All membrane-localized enzymes are coloured dark green in the image. First, dihydroxyacetone phosphate (or glycerone phosphate) from glycolysis is used by the cytosolic enzyme glycerol-3-phosphate dehydrogenase [NAD(+)] to synthesize sn-glycerol 3-phosphate. Second, the mitochondrial outer membrane enzyme glycerol-3-phosphate acyltransferase esterifies an acyl-group to the sn-1 position of sn-glycerol 3-phosphate to form 1-acyl-sn-glycerol 3-phosphate (lysophosphatidic acid or LPA). The next three steps are localized to the endoplasmic reticulum membrane. The enzyme 1-acyl-sn-glycerol-3-phosphate acyltransferase converts LPA into phosphatidic acid (1,2-diacyl-sn-glycerol 3-phosphate) by esterifying an acyl-group to the sn-2 position of the glycerol backbone. Next, magnesium-dependent phosphatidate phosphatase catalyzes the conversion of phosphatidic acid into diacylglycerol. Last, the enzyme diacylglycerol O-acyltransferase synthesizes triacylglycerol from diacylglycerol and a fatty acyl-CoA.

Reactions among these elements:
1. Dihydroxyacetone phosphate + NADH => Glycerol 3-phosphate + NAD; enzyme: Glycerol-3-phosphate dehydrogenase [NAD(+)], cytoplasmic (GPD1)
2. Octanoyl-CoA + Glycerol 3-phosphate => Coenzyme A + LysoPA(8:0/0:0); enzyme: Glycerol-3-phosphate acyltransferase (GNPAT)
3. LysoPA(8:0/0:0) + Pentadecanoyl-CoA => Coenzyme A + PA(8:0/15:0); enzyme: 1-Acyl-sn-glycerol-3-phosphate acyltransferase (AGPAT1)
4. PA(8:0/15:0) + Water => DG(8:0/15:0/0:0) + Phosphate; enzyme: Phosphatidate phosphatase

Proteins:
Glycerol-3-phosphate dehydrogenase [NAD(+)], cytoplasmic (GPD1, Q5EA88)

Metabolites:
Coenzyme A; DG(8:0/15:0/0:0); Dihydroxyacetone phosphate; Glycerol 3-phosphate; Hydrogen Ion; LysoPA(8:0/0:0); NAD; NADH; Octanoyl-CoA; PA(8:0/15:0); Pentadecanoyl-CoA; Phosphate; TG(8:0/15:0/16:0); Water

References:
PMID 16305752, PMID 16276094, PMID 11860120, PMID 19393038, PMID 11827942, PMID 12077321